AGORA2 Campylobacter coli H8: Glutamate metabolism
Organism: Campylobacter coli H8
8 reactions and 11 genes.

- D-Glutamate <-> 5-Oxo-D-proline + Water in the cytosol. D-Glutamate hydro-lyase (cyclizing), encoded by CCO93_RS05405.
- D-Glutamate <-> L-glutamate in the cytosol. glutamate racemase (EC 5.1.1.3), encoded by (murI or CCO93_RS02730) or (CCO93_RS03755 or WP_002795329.1). MetaNetX MNXR31606.
- 2-Oxoglutarate + L-alanine <-> L-glutamate + Pyruvate in the cytosol. L-Alanine Transaminase (EC 2.6.1.2), no gene assigned. Rhea 19456; KEGG R00258; MetaNetX MNXR95698.
- ATP + L-glutamate + Ammonium -> ADP + L-glutamine + proton + hydrogenphosphate in the cytosol. Glutamine Synthetase (EC 6.3.1.2), encoded by CCO93_RS06615. Rhea 16172; KEGG R00253; MetaNetX MNXR100024.
- 2 L-glutamate + Nicotinamide adenine dinucleotide phosphate <-> 2-Oxoglutarate + L-glutamine + proton + Nicotinamide adenine dinucleotide phosphate - reduced in the cytosol. L-Glutamate:NADP+ oxidoreductase (transaminating) (EC 1.4.1.13), encoded by CCO93_RS08575 and CCO93_RS08580. MetaNetX MNXR31609.
- L-glutamate + proton -> 4-Aminobutanoate + Carbon dioxide in the cytosol. Glutamate Decarboxylase (EC 4.1.1.15), encoded by speA or CCO93_RS01875. Rhea 17788; KEGG R00261; MetaNetX MNXR95942.
- 1-Pyrroline-5-carboxylate + 2 Water + Nicotinamide adenine dinucleotide -> L-glutamate + proton + Nicotinamide adenine dinucleotide - reduced in the cytosol. 1-pyrroline-5-carboxylate dehydrogenase (EC 1.5.1.12), encoded by CCO93_RS03870. MetaNetX MNXR69619.
- L-Glutamate 5-semialdehyde + Water + Nicotinamide adenine dinucleotide -> L-glutamate + 2 proton + Nicotinamide adenine dinucleotide - reduced in the cytosol. 1-pyrroline-5-carboxylate dehydrogenase (EC 1.5.1.12), encoded by CCO93_RS03870. MetaNetX MNXR32297.

Genes: CCO93_RS06615, speA, CCO93_RS01875, CCO93_RS05405, CCO93_RS08575, CCO93_RS08580, murI, CCO93_RS02730, CCO93_RS03755, WP_002795329.1, CCO93_RS03870